One subsystem of 657318.4 (emmamglass/PATHGENN), a genome-scale metabolic model of Agathobacter rectalis DSM 17629: 3 reactions and 1 gene.
The model file names no subsystems; reactions are grouped by the subsystem or pathway that their identifiers have in BiGG, VMH, KEGG or MetaCyc, so a group may be only a fragment of its pathway.
The model names genes by KEGG entries, such as rrs:RoseRS_2594. These are probably homologs, not this organism's own genes.

- Demethylcitalopram + H2O + O2 -> Methanamine + Citalopram aldehyde + H2O2 in the cytosol. Demethylcitalopram:Oxygen Oxidoreductase(Deaminating)(Flavin-Containing) (EC 1.4.3.4), encoded by rrs:RoseRS_2594.
- Citalopram + H2O + O2 <-> (CH3)2NH + H2O2 + Citalopram aldehyde in the cytosol. Citalopram:oxygen oxidoreductase(deaminating)(flavin-containing) (EC 1.4.3.4), encoded by rrs:RoseRS_2594.
- Didemethylcitalopram + H2O + O2 -> NH3 + H2O2 + Citalopram aldehyde in the cytosol. Didemethylcitalopram:Oxygen Oxidoreductase(Deaminating)(Flavin-Containing) (EC 1.4.3.4), encoded by rrs:RoseRS_2594.

Subsystem: Drug metabolism - cytochrome P450